Atrazine degradation in Glaciecola nitratireducens (strain JCM 12485 / KCTC 12276 / FR1064)
Subsystem of Path2Models BMID000000141730, a genome-scale metabolic model of Glaciecola nitratireducens (strain JCM 12485 / KCTC 12276 / FR1064). It holds 1 reaction and 1 gene.
The model assigns no subsystems; reactions are grouped by the KEGG pathway of their KEGG reaction, so a group may be only a fragment of its pathway. Arrows are two-way because the pipeline did not curate directions.

1. urea-1-carboxylate amidohydrolase, EC 3.5.1.54
   3 H(+) + urea-1-carboxylate + H2O <=> 2 CO(2) + 2 NH4(+)  (intracellular)
   Genes: MetaCyc_GJU2_1946_MONOMER
   KEGG R00005